One subsystem of KBase model GCF_001483845.1, a genome-scale metabolic model of Campylobacter coli: 11 reactions and 8 genes.
The model file names no subsystems; reactions are grouped by the subsystem or pathway that their identifiers have in BiGG, VMH, KEGG or MetaCyc, so a group may be only a fragment of its pathway.

- CoA + apo-ACP ⇌ Adenosine 3-5-bisphosphate + ACP in the cytosol. CoA:apo-[acyl-carrier-protein] pantetheinephosphotransferase (EC 2.7.8.-, 2.7.8.7), encoded by ATE51_RS01865.
- ATP + PAN ⇌ ADP + H+ + 4-phosphopantothenate in the cytosol. ATP:pantothenate 4'-phosphotransferase (EC 2.7.1.33), encoded by ATE51_RS08460.
- CTP + L-Cysteine + 4-phosphopantothenate → PPi + CMP + 2 H+ + (R)-4'-Phosphopantothenoyl-L-cysteine in the cytosol. (R)-4'-Phosphopantothenate:L-cysteine ligase (EC 6.3.2.5), encoded by ATE51_RS04965.
- H+ + (R)-4'-Phosphopantothenoyl-L-cysteine → CO2 + Phosphopantetheine in the cytosol. N-[(R)-4'-Phosphopantothenoyl]-L-cysteine carboxy-lyase (EC 4.1.1.36), encoded by ATE51_RS04965.
- ATP + Phosphopantetheine ⇌ PPi + Dephospho-CoA in the cytosol. ATP:pantetheine-4'-phosphate adenylyltransferase (EC 2.7.7.3), encoded by ATE51_RS05255.
- ATP + Dephospho-CoA → ADP + CoA + H+ in the cytosol. ATP:dephospho-CoA 3'-phosphotransferase (EC 2.7.1.24), encoded by ATE51_RS01295.
- ATP + L-Cysteine + 4-phosphopantothenate → PPi + AMP + 2 H+ + (R)-4'-Phosphopantothenoyl-L-cysteine in the cytosol. (R)-4'-Phosphopantothenate:L-cysteine ligase (EC 6.3.2.5, 6.3.2.51), encoded by ATE51_RS04965.
- NADP + Pantoate ⇌ NADPH + H+ + 2-Dehydropantoate in the cytosol. (R)-Pantoate:NADP+ 2-oxidoreductase (EC 1.1.1.169), encoded by ATE51_RS05795.
- H2O + 3-Methyl-2-oxobutanoate + 5-10-Methylenetetrahydrofolate ⇌ Tetrahydrofolate + 2-Dehydropantoate in the cytosol. 5,10-Methylenetetrahydrofolate:3-methyl-2-oxobutanoate hydroxymethyltransferase (EC 2.1.2.11), encoded by ATE51_RS08950.
- NADPH + H+ + ALCTT ⇌ NADP + 2,3-Dihydroxy-isovalerate in the cytosol. 2,3-Dihydroxy-3-methylbutanoate:NADP+ oxidoreductase (isomerizing) (EC 1.1.1.86), encoded by ATE51_RS05795.
- 2,3-Dihydroxy-isovalerate → H2O + 3-Methyl-2-oxobutanoate in the cytosol. 2,3-Dihydroxy-3-methylbutanoate hydro-lyase (EC 4.2.1.9), encoded by ATE51_RS00075.

Subsystem: Pantothenate and CoA biosynthesis